One subsystem of P1_A1 (Mvgnu/glyclact), a genome-scale metabolic model of an organism or community that the file does not name: 6 reactions and 2 genes.
The model file names no subsystems; reactions are grouped by the subsystem or pathway that their identifiers have in BiGG, VMH, KEGG or MetaCyc, so a group may be only a fragment of its pathway.

1. ALDH_1
   H2O + (S)-Methylmalonate semialdehyde + Nicotinamide adenine dinucleotide <=> 2 H+ + Methylmalonate + Nicotinamide adenine dinucleotide - reduced  (cytosol)

2. DH36M
   (3S)-3,6-Diaminohexanoate => (3S,5S)-3,5-diaminohexanoate + H+  (cytosol)

3. DH35O
   (3S,5S)-3,5-diaminohexanoate + H2O + Nicotinamide adenine dinucleotide => (S)-5-amino-3-oxohexanoate + Nicotinamide adenine dinucleotide - reduced + Ammonium  (cytosol)

4. A53C
   (S)-5-amino-3-oxohexanoate + Acetyl-CoA + 3 H+ => L-3-aminobutyryl-CoA + Acetoacetate  (cytosol)

5. AB3CL
   L-3-aminobutyryl-CoA + H+ => Crotonyl-CoA + Ammonium  (cytosol)

6. BUTCT2
   Acetoacetate + Butanoyl-CoA => Acetoacetyl-CoA + Butyrate (n-C4:0)  (cytosol)
   Genes: MBNKMGEK_04064 and MBNKMGEK_04065

Subsystem: Lysine degradation